GCA_023347275.1 (dienerlab/2026_strain_course): mycolate biosynthesis
Organism: an organism or community that the file does not name
77 reactions and 4 genes.

reaction | equation | compartment | EC | gene rule | PMID
rxn05324_c0: Dodecanoyl-[acyl-carrier protein]:malonyl-CoA C-acyltransferase(decarboxylating, oxoacyl- and enoyl-reducing) | H+ + NADH + (2E)-Dodecenoyl-[acp] -> NAD + Dodecanoyl-ACP | cytosol | 1.3.1.9 | CP094468_1_1839 | -
rxn05345_c0: dodecanoyl-[acyl-carrier-protein]:malonyl-[acyl-carrier-protein] C-acyltransferase (decarboxylating) | H+ + Dodecanoyl-ACP + Malonyl-acyl-carrierprotein- -> CO2 + 3-oxotetradecanoyl-acp + ACP | cytosol | 2.3.1.179, 2.3.1.41 | CP094468_1_1835 or CP094468_1_1840 | -
rxn05342_c0: (3R)-3-Hydroxytetradecanoyl-[acyl-carrier-protein]:NADP+ oxidoreductase | NADP + HMA <-> H+ + NADPH + 3-oxotetradecanoyl-acp | cytosol | 1.1.1.100 | - | -
rxn05349_c0: acetyl-CoA:[acyl-carrier-protein] S-acetyltransferase | Acetyl-CoA + ACP <-> CoA + Acetyl-ACP | cytosol | 2.3.1.180 | CP094468_1_1840 | -
rxn05347_c0: Acyl-[acyl-carrier-protein]:malonyl-[acyl-carrier-protein] C-acyltransferase (decarboxylating) | H+ + Malonyl-acyl-carrierprotein- + Acetyl-ACP -> CO2 + Acetoacetyl-ACP + ACP | cytosol | 2.3.1.179, 2.3.1.41 | CP094468_1_1835 or CP094468_1_1840 | -
rxn05339_c0: (3R)-3-Hydroxybutanoyl-[acyl-carrier protein]:NADP+ oxidoreductase | NADP + (R)-3-Hydroxybutanoyl-[acyl-carrier protein] <-> H+ + NADPH + Acetoacetyl-ACP | cytosol | 1.1.1.100 | - | -
rxn05465_c0: Malonyl-CoA:[acyl-carrier-protein] S-malonyltransferase | Malonyl-CoA + ACP -> CoA + Malonyl-acyl-carrierprotein- | cytosol | 2.3.1.39 | CP094468_1_1837 | -
rxn05343_c0: Octanoyl-[acyl-carrier protein]:malonyl-[acyl-carrier-protein] C-acyltransferase (decarboxylating) | H+ + Octanoyl-ACP + Malonyl-acyl-carrierprotein- -> CO2 + 3-oxodecanoyl-acp + ACP | cytosol | 2.3.1.179, 2.3.1.41 | CP094468_1_1835 or CP094468_1_1840 | -
rxn05338_c0: (3R)-3-Hydroxydecanoyl-[acyl-carrier-protein]:NADP+ oxidoreductase | H+ + NADPH + 3-oxodecanoyl-acp -> NADP + (R)-3-Hydroxydecanoyl-[acyl-carrier protein] | cytosol | 1.1.1.100 | - | -
rxn05333_c0: (3R)-3-Hydroxybutanoyl-[acyl-carrier-protein] hydro-lyase | (R)-3-Hydroxydecanoyl-[acyl-carrier protein] <-> H2O + (2E)-Decenoyl-[acp] | cytosol | 4.2.1.59 | - | -
rxn05327_c0: Decanoyl-[acyl-carrier protein]:malonyl-CoA C-acyltransferase(decarboxylating, oxoacyl- and enoyl-reducing) | H+ + NADH + (2E)-Decenoyl-[acp] -> NAD + Decanoyl-ACP | cytosol | 1.3.1.9 | CP094468_1_1839 | -
rxn05348_c0: Decanoyl-[acyl-carrier protein]:malonyl-[acyl-carrier-protein] C-acyltransferase (decarboxylating) | H+ + Decanoyl-ACP + Malonyl-acyl-carrierprotein- -> CO2 + 3-oxododecanoyl-acp + ACP | cytosol | 2.3.1.179, 2.3.1.41 | CP094468_1_1835 or CP094468_1_1840 | -
rxn05340_c0: (3R)-3-Hydroxydodecanoyl-[acyl-carrier-protein]:NADP+ oxidoreductase | NADP + D-3-Hydroxydodecanoyl-[acp] <-> H+ + NADPH + 3-oxododecanoyl-acp | cytosol | 1.1.1.100 | - | -
rxn05344_c0: Tetradecanoyl-[acyl-carrier protein]:malonyl-[acyl-carrier-protein] C-acyltransferase (decarboxylating) | H+ + Myristoyl-ACP + Malonyl-acyl-carrierprotein- -> CO2 + 3-oxohexadecanoyl-acp + ACP | cytosol | 2.3.1.179, 2.3.1.41 | CP094468_1_1835 or CP094468_1_1840 | -
rxn05336_c0: (3R)-3-Hydroxypalmitoyl-[acyl-carrier-protein]:NADP+ oxidoreductase | NADP + R-3-hydroxypalmitoyl-acyl-carrierprotein- <-> H+ + NADPH + 3-oxohexadecanoyl-acp | cytosol | 1.1.1.100 | - | -
rxn05346_c0: butyryl-[acyl-carrier protein]:malonyl-[acyl-carrier-protein] C-acyltransferase (decarboxylating) | H+ + Butyryl-ACP + Malonyl-acyl-carrierprotein- -> CO2 + 3-Oxohexanoyl-[acp] + ACP | cytosol | 2.3.1.179, 2.3.1.41 | CP094468_1_1835 or CP094468_1_1840 | -
rxn05337_c0: (3R)-3-Hydroxyhexanoyl-[acyl-carrier-protein]:NADP+ oxidoreductase | NADP + D-3-Hydroxyhexanoyl-[acp] <-> H+ + NADPH + 3-Oxohexanoyl-[acp] | cytosol | 1.1.1.100 | - | -
rxn05350_c0: hexanoyl-[acyl-carrier protein]:malonyl-[acyl-carrier-protein] C-acyltransferase (decarboxylating) | H+ + Hexanoyl-ACP + Malonyl-acyl-carrierprotein- -> CO2 + 3-oxooctanoyl-acp + ACP | cytosol | 2.3.1.179, 2.3.1.41 | CP094468_1_1835 or CP094468_1_1840 | -
rxn05341_c0: (3R)-3-Hydroxyoctanoyl-[acyl-carrier-protein]:NADP+ oxidoreductase | NADP + (R)-3-Hydroxyoctanoyl-[acyl-carrier protein] <-> H+ + NADPH + 3-oxooctanoyl-acp | cytosol | 1.1.1.100 | - | -
rxn07997_c0: 3-oxoacyl-[acyl-carrier-protein] synthase (n-C12:1) | H+ + Malonyl-acyl-carrierprotein- + cis-dec-3-enoyl-[acyl-carrier protein] -> CO2 + ACP + 3-oxo-cis-dodec-5-enoyl-[acyl-carrier protein] | cytosol | 2.3.1.179, 2.3.1.41 | CP094468_1_1835 | -
rxn07987_c0: 3-oxoacyl-[acyl-carrier-protein] reductase (n-C12:1) | H+ + NADPH + 3-oxo-cis-dodec-5-enoyl-[acyl-carrier protein] <-> NADP + (R)-3-hydroxy-cis-dodec-5-enoyl-[acyl-carrier protein] | cytosol | 1.1.1.100 | - | -
rxn07976_c0: 3-hydroxyacyl-[acyl-carrier-protein] dehydratase (n-C12:1) | (R)-3-hydroxy-cis-dodec-5-enoyl-[acyl-carrier protein] -> H2O + trans-3-cis-5-dodecenoyl-[acyl-carrier protein] | cytosol | 4.2.1.59 | - | -
rxn08386_c0: enoyl-[acyl-carrier-protein] reductase (NADH) (n-C12:1) | H+ + NADH + trans-3-cis-5-dodecenoyl-[acyl-carrier protein] <-> NAD + cis-dodec-5-enoyl-[acyl-carrier protein] | cytosol | 1.3.1.9 | CP094468_1_1839 | -
rxn07998_c0: 3-oxoacyl-[acyl-carrier-protein] synthase (n-C14:1) | H+ + Malonyl-acyl-carrierprotein- + cis-dodec-5-enoyl-[acyl-carrier protein] -> CO2 + ACP + 3-oxo-cis-myristol-7-eoyl-[acyl-carrier protein] | cytosol | 2.3.1.179, 2.3.1.41 | CP094468_1_1835 | -
rxn07989_c0: 3-oxoacyl-[acyl-carrier-protein] reductase (n-C14:1) | H+ + NADPH + 3-oxo-cis-myristol-7-eoyl-[acyl-carrier protein] <-> NADP + (R)-3-hydroxy-cis-myristol-7-eoyl-[acyl-carrier protein] | cytosol | 1.1.1.100 | - | -
rxn07977_c0: 3-hydroxyacyl-[acyl-carrier-protein] dehydratase (n-C14:1) | (R)-3-hydroxy-cis-myristol-7-eoyl-[acyl-carrier protein] -> H2O + trans-3-cis-7-myristoleoyl-[acyl-carrier protein] | cytosol | 4.2.1.59 | - | -
rxn08390_c0: enoyl-[acyl-carrier-protein] reductase (NADH) (n-C14:1) | H+ + NADH + trans-3-cis-7-myristoleoyl-[acyl-carrier protein] <-> NAD + Tetradecenoyl-ACP | cytosol | 1.3.1.9 | CP094468_1_1839 | -
rxn08000_c0: 3-oxoacyl-[acyl-carrier-protein] synthase (n-C16:1) | H+ + Malonyl-acyl-carrierprotein- + Tetradecenoyl-ACP -> CO2 + ACP + 3-oxo-cis-palm-9-eoyl-[acyl-carrier protein] | cytosol | 2.3.1.179, 2.3.1.41 | CP094468_1_1835 | -
rxn07991_c0: 3-oxoacyl-[acyl-carrier-protein] reductase (n-C16:1) | H+ + NADPH + 3-oxo-cis-palm-9-eoyl-[acyl-carrier protein] <-> NADP + (R)-3-hydroxy-cis-palm-9-eoyl-[acyl-carrier protein] | cytosol | 1.1.1.100 | - | -
rxn07978_c0: 3-hydroxyacyl-[acyl-carrier-protein] dehydratase (n-C16:1) | (R)-3-hydroxy-cis-palm-9-eoyl-[acyl-carrier protein] -> H2O + trans-3-cis-9-palmitoleoyl-[acyl-carrier protein] | cytosol | 4.2.1.59 | - | -
rxn08394_c0: enoyl-[acyl-carrier-protein] reductase (NADH) (n-C16:1) | H+ + NADH + trans-3-cis-9-palmitoleoyl-[acyl-carrier protein] <-> NAD + Hexadecenoyl-ACP | cytosol | 1.3.1.9 | CP094468_1_1839 | -
rxn08002_c0: 3-oxoacyl-[acyl-carrier-protein] synthase (n-C18:1) | H+ + Malonyl-acyl-carrierprotein- + Hexadecenoyl-ACP -> CO2 + ACP + 3-oxo-cis-vacc-11-enoyl-[acyl-carrier protein] | cytosol | 2.3.1.179, 2.3.1.41 | CP094468_1_1835 | -
rxn07993_c0: 3-oxoacyl-[acyl-carrier-protein] reductase (n-C18:1) | H+ + NADPH + 3-oxo-cis-vacc-11-enoyl-[acyl-carrier protein] <-> NADP + (R)-3-hydroxy-cis-vacc-11-enoyl-[acyl-carrier protein] | cytosol | 1.1.1.100 | - | -
rxn07980_c0: 3-hydroxyacyl-[acyl-carrier-protein] dehydratase (n-C18:1) | (R)-3-hydroxy-cis-vacc-11-enoyl-[acyl-carrier protein] -> H2O + trans-3-cis-11-vacceoyl-[acyl-carrier protein] | cytosol | 4.2.1.59 | - | -
rxn08398_c0: enoyl-[acyl-carrier-protein] reductase (NADH) (n-C18:1) | H+ + NADH + trans-3-cis-11-vacceoyl-[acyl-carrier protein] <-> NAD + Octadecenoyl-ACP | cytosol | 1.3.1.9 | CP094468_1_1839 | -
rxn08001_c0: 3-oxoacyl-[acyl-carrier-protein] synthase (n-C18:0) | H+ + Malonyl-acyl-carrierprotein- + Palmitoyl-ACP -> CO2 + ACP + 3-Oxooctadecanoyl-[acyl-carrier protein] | cytosol | 2.3.1.179, 2.3.1.41 | CP094468_1_1835 | -
rxn07992_c0: 3-oxoacyl-[acyl-carrier-protein] reductase (n-C18:0) | H+ + NADPH + 3-Oxooctadecanoyl-[acyl-carrier protein] <-> NADP + R-3-Hydroxyoctadecanoyl-acyl-carrierprotein- | cytosol | 1.1.1.100 | - | -
rxn07979_c0: 3-hydroxyacyl-[acyl-carrier-protein] dehydratase (n-C18:0) | R-3-Hydroxyoctadecanoyl-acyl-carrierprotein- -> H2O + trans-octadec-2-enoyl-[acyl-carrier protein] | cytosol | 4.2.1.59 | - | -
rxn13667_c0: b-ketoacyl synthetase (Iso-C14:0) | 12 H+ + 8 NADPH + 4 Malonyl-acyl-carrierprotein- + Iso-C6:0 ACP -> 4 H2O + 4 CO2 + 8 NADP + 4 ACP + Iso-C14:0 ACP | cytosol | 2.3.1.179, 2.3.1.41 | CP094468_1_1835 | -
rxn13668_c0: b-ketoacyl synthetase (Iso-C15:0) | 12 H+ + 8 NADPH + 4 Malonyl-acyl-carrierprotein- + Iso-C7:0 ACP -> 4 H2O + 4 CO2 + 8 NADP + 4 ACP + iso-C15:0 ACP | cytosol | 2.3.1.179, 2.3.1.41 | CP094468_1_1835 | -
rxn13669_c0: b-ketoacyl synthetase (C15:0) | 15 H+ + 10 NADPH + 5 Malonyl-acyl-carrierprotein- + Fatty Acid (n-C5:0 ACP) -> 5 H2O + 5 CO2 + 10 NADP + 5 ACP + pentadecanoyl-ACP (n-C15:0ACP) | cytosol | 2.3.1.179, 2.3.1.41 | CP094468_1_1835 | -
rxn13671_c0: b-ketoacyl synthetase (Iso-C16:0) | 15 H+ + 10 NADPH + 5 Malonyl-acyl-carrierprotein- + Iso-C6:0 ACP -> 5 H2O + 5 CO2 + 10 NADP + 5 ACP + Iso-C16:0 ACP | cytosol | 2.3.1.179, 2.3.1.41 | CP094468_1_1835 | -
rxn13673_c0: b-ketoacyl synthetase (C17:0) | 18 H+ + 12 NADPH + 6 Malonyl-acyl-carrierprotein- + Fatty Acid (n-C5:0 ACP) -> 6 H2O + 6 CO2 + 12 NADP + 6 ACP + heptadecanoyl-ACP (n-C17:0ACP) | cytosol | 2.3.1.179, 2.3.1.41 | CP094468_1_1835 | -
rxn05329_c0: (3R)-3-Hydroxybutanoyl-[acyl-carrier-protein] hydro-lyase | (R)-3-Hydroxybutanoyl-[acyl-carrier protein] -> H2O + But-2-enoyl-[acyl-carrier protein] | cytosol | 4.2.1.59 | - | -
rxn05322_c0: Butyryl-[acyl-carrier protein]:malonyl-CoA C-acyltransferase(decarboxylating, oxoacyl- and enoyl-reducing) | H+ + NADH + But-2-enoyl-[acyl-carrier protein] -> NAD + Butyryl-ACP | cytosol | 1.3.1.9 | CP094468_1_1839 | -
rxn07981_c0: 3-hydroxyacyl-[acyl-carrier-protein] dehydratase (n-C4:0) | (R)-3-Hydroxyacyl-[acyl-carrier protein] <-> H2O + But-2-enoyl-[acyl-carrier protein] | cytosol | 4.2.1.59 | - | -
rxn05330_c0: (3R)-3-Hydroxybutanoyl-[acyl-carrier-protein] hydro-lyase | D-3-Hydroxyhexanoyl-[acp] <-> H2O + (2E)-Hexenoyl-[acp] | cytosol | 4.2.1.59 | - | -
rxn05326_c0: Hexanoyl-[acyl-carrier protein]:malonyl-CoA C-acyltransferase(decarboxylating, oxoacyl- and enoyl-reducing) | H+ + NADH + (2E)-Hexenoyl-[acp] -> NAD + Hexanoyl-ACP | cytosol | 1.3.1.9 | CP094468_1_1839 | -
rxn05332_c0: (3R)-3-Hydroxypalmitoyl-[acyl-carrier-protein] hydro-lyase | R-3-hydroxypalmitoyl-acyl-carrierprotein- <-> H2O + (2E)-Hexadecenoyl-[acp] | cytosol | 4.2.1.59 | - | -
rxn05328_c0: Hexadecanoyl-[acyl-carrier protein]:malonyl-CoA C-acyltransferase(decarboxylating, oxoacyl- and enoyl-reducing) | H+ + NADH + (2E)-Hexadecenoyl-[acp] -> NAD + hexadecanoyl-acp | cytosol | 1.3.1.9 | CP094468_1_1839 | -
rxn08392_c0: trans hexadecenoyl-[acp] reductase | H+ + NADH + (2E)-Hexadecenoyl-[acp] -> NAD + Palmitoyl-ACP | cytosol | 1.3.1.9 | CP094468_1_1839 | -
rxn05334_c0: (3R)-3-Hydroxybutanoyl-[acyl-carrier-protein] hydro-lyase | (R)-3-Hydroxyoctanoyl-[acyl-carrier protein] -> H2O + (2E)-Octenoyl-[acp] | cytosol | 4.2.1.59 | - | -
rxn05325_c0: Octanoyl-[acyl-carrier protein]:malonyl-CoA C-acyltransferase(decarboxylating, oxoacyl- and enoyl-reducing) | H+ + NADH + (2E)-Octenoyl-[acp] -> NAD + Octanoyl-ACP | cytosol | 1.3.1.9 | CP094468_1_1839 | -
rxn05335_c0: (3R)-3-Hydroxypalmitoyl-[acyl-carrier-protein] hydro-lyase | HMA <-> H2O + (2E)-Tetradecenoyl-[acp] | cytosol | 4.2.1.59 | - | -
rxn05323_c0: Tetradecanoyl-[acyl-carrier protein]:malonyl-CoA C-acyltransferase(decarboxylating, oxoacyl- and enoyl-reducing) | H+ + NADH + (2E)-Tetradecenoyl-[acp] -> NAD + Myristoyl-ACP | cytosol | 1.3.1.9 | CP094468_1_1839 | -
rxn05360_c0: 4-methyl-3-oxo-hexanoyl-ACP:NADP+ oxidoreductase | H+ + NADPH + 4-methyl-3-oxo-hexanoyl-ACP <-> NADP + 4-methyl-3-hydroxy-hexanoyl-ACP | cytosol | 1.1.1.100 | - | -
rxn05364_c0: 6-methyl-3-oxo-octanoyl-ACP:NADP+ oxidoreductase | H+ + NADPH + 6-methyl-3-oxo-octanoyl-ACP <-> NADP + 6-methyl-3-hydroxy-octanoyl-ACP | cytosol | 1.1.1.100 | - | -
rxn05368_c0: 8-methyl-3-oxo-decanoyl-ACP:NADP+ oxidoreductase | H+ + NADPH + 8-methyl-3-oxo-decanoyl-ACP <-> NADP + 8-methyl-3-hydroxy-decanoyl-ACP | cytosol | 1.1.1.100 | - | -
rxn05372_c0: 10-methyl-3-oxo-dodecanoyl-ACP:NADP+ oxidoreductase | H+ + NADPH + 10-methyl-3-oxo-dodecanoyl-ACP <-> NADP + 10-methyl-3-hydroxy-dodecanoyl-ACP | cytosol | 1.1.1.100 | - | -
rxn05376_c0: 12-methyl-3-oxo-tetra-decanoyl-ACP:NADP+ oxidoreductase | H+ + NADPH + 12-methyl-3-oxo-tetra-decanoyl-ACP <-> NADP + 12-methyl-3-hydroxy-tetra-decanoyl-ACP | cytosol | 1.1.1.100 | - | -
rxn05380_c0: 14-methyl-3-oxo-hexa-decanoyl-ACP:NADP+ oxidoreductase | H+ + NADPH + 14-methyl-3-oxo-hexa-decanoyl-ACP <-> NADP + 14-methyl-3-hydroxy-hexa-decanoyl-ACP | cytosol | 1.1.1.100 | - | -
rxn05385_c0: 5-methyl-3-oxo-hexanoyl-ACP:NADP+ oxidoreductase | H+ + NADPH + 5-methyl-3-oxo-hexanoyl-ACP <-> NADP + 5-methyl-3-hydroxy-hexanoyl-ACP | cytosol | 1.1.1.100 | - | -
rxn05389_c0: 7-methyl-3-oxo-octanoyl-ACP:NADP+ oxidoreductase | H+ + NADPH + 7-methyl-3-oxo-octanoyl-ACP <-> NADP + 7-methyl-3-hydroxy-octanoyl-ACP | cytosol | 1.1.1.100 | - | -
rxn05393_c0: 9-methyl-3-oxo-decanoyl-ACP:NADP+ oxidoreductase | H+ + NADPH + 9-methyl-3-oxo-decanoyl-ACP <-> NADP + 9-methyl-3-hydroxy-decanoyl-ACP | cytosol | 1.1.1.100 | - | -
rxn05397_c0: 11-methyl-3-oxo-dodecanoyl-ACP:NADP+ oxidoreductase | H+ + NADPH + 11-methyl-3-oxo-dodecanoyl-ACP <-> NADP + 11-methyl-3-hydroxy-dodecanoyl-ACP | cytosol | 1.1.1.100 | - | -
rxn05401_c0: 13-methyl-3-oxo-tetra-decanoyl-ACP:NADP+ oxidoreductase | H+ + NADPH + 13-methyl-3-oxo-tetra-decanoyl-ACP <-> NADP + 13-methyl-3-hydroxy-tetra-decanoyl-ACP | cytosol | 1.1.1.100 | - | -
rxn05405_c0: 15-methyl-3-oxo-hexa-decanoyl-ACP:NADP+ oxidoreductase | H+ + NADPH + 15-methyl-3-oxo-hexa-decanoyl-ACP <-> NADP + 15-methyl-3-hydroxy-hexa-decanoyl-ACP | cytosol | 1.1.1.100 | - | -
rxn05410_c0: 4-methyl-3-oxo-pentanoyl-ACP:NADP+ oxidoreductase | H+ + NADPH + 4-methyl-3-oxo-pentanoyl-ACP <-> NADP + 4-methyl-3-hydroxy-pentanoyl-ACP | cytosol | 1.1.1.100 | - | -
rxn05414_c0: 6-methyl-3-oxo-heptanoyl-ACP:NADP+ oxidoreductase | H+ + NADPH + 6-methyl-3-oxo-heptanoyl-ACP <-> NADP + 6-methyl-3-hydroxy-heptanoyl-ACP | cytosol | 1.1.1.100 | - | -
rxn05418_c0: 8-methyl-3-oxo-nonanoyl-ACP:NADP+ oxidoreductase | H+ + NADPH + 8-methyl-3-oxo-nonanoyl-ACP <-> NADP + 8-methyl-3-hydroxy-nonanoyl-ACP | cytosol | 1.1.1.100 | - | -
rxn05422_c0: 10-methyl-3-oxo-undecanoyl-ACP:NADP+ oxidoreductase | H+ + NADPH + 10-methyl-3-oxo-undecanoyl-ACP <-> NADP + 10-methyl-3-hydroxy-undecanoyl-ACP | cytosol | 1.1.1.100 | - | -
rxn05426_c0: 12-methyl-3-oxo-tridecanoyl-ACP:NADP+ oxidoreductase | H+ + NADPH + 12-methyl-3-oxo-tridecanoyl-ACP <-> NADP + 12-methyl-3-hydroxy-tridecanoyl-ACP | cytosol | 1.1.1.100 | - | -
rxn05430_c0: 14-methyl-3-oxo-pentadecanoyl-ACP:NADP+ oxidoreductase | H+ + NADPH + 14-methyl-3-oxo-pentadecanoyl-ACP <-> NADP + 14-methyl-3-hydroxy-pentadecanoyl-ACP | cytosol | 1.1.1.100 | - | -
rxn05461_c0: 3-Hydroxyoctodecanoyl-ACP:NADP+ oxidoreductase | H+ + NADPH + 3-Oxooctodecanoyl-ACP <-> NADP + 3-Hydroxyoctodecanoyl-ACP | cytosol | 1.1.1.100 | - | -
rxn05994_c0: acyl-[acyl-carrier-protein]:NAD+ oxidoreductase | H+ + NADH + trans-2,3-Dehydroacyl-[acyl-carrier protein] -> NAD + Acyl-[acyl-carrier protein] | cytosol | 1.3.1.9 | CP094468_1_1839 | -
rxn06698_c0: (3R)-3-Hydroxypalmitoyl-[acyl-carrier protein] hydro-lyase | R-3-hydroxypalmitoyl-acyl-carrierprotein- <-> H2O + 2-Hexadecenoyl-[acyl-carrier protein] | cytosol | 4.2.1.59 | - | -
rxn07579_c0: rxn07579 | H+ + NADH + (2E)-Octadecenoyl-[acp] -> NAD + Stearoyl-[acyl-carrier protein] | cytosol | 1.3.1.9 | CP094468_1_1839 | -